Terpenoid backbone biosynthesis in Bacteroides sp.
Subsystem of Bacteroides sp. 1_1_14 (cgj-tang/MAMBO_MCMC_run), a genome-scale metabolic model of Bacteroides sp.. It holds 3 reactions and 2 genes.
The model file names no subsystems; reactions are grouped by the subsystem or pathway that their identifiers have in BiGG, VMH, KEGG or MetaCyc, so a group may be only a fragment of its pathway.

reaction | equation | compartment | EC | gene rule | PMID
4-hydroxy-3-methylbut-2-enyl diphosphate reductase (NADP), reversible | 1-hydroxy-2-methyl-2-(E)-butenyl 4-diphosphate + H+ + NADPH ⇌ Dimethylallyl diphosphate + H2O + NADP+ | cytosol | 1.17.1.2 | 0000000.0.peg.1935 | -
1-deoxy-D-xylulose reductoisomerase, reversible | 1-deoxy-D-xylulose 5-phosphate + H+ + NADPH ⇌ 2-C-methyl-D-erythritol 4-phosphate + NADP+ | cytosol | 1.1.1.267 | 0000000.0.peg.1999 | -
isopentenyl-diphosphateNAD(P)+ oxidoreductase | 1-hydroxy-2-methyl-2-(E)-butenyl 4-diphosphate + H+ + NADPH → H2O + Isopentenyl diphosphate + NADP+ | cytosol | 1.17.1.2 | 0000000.0.peg.1935 | -